Biosynthesis of secondary metabolites - Mesorhizobium huakuii (part 3 of 3)
KEGG pathway mhua01110
Organism: Mesorhizobium huakuii (Prokaryotes > Bacteria > Alphaproteobacteria > Mesorhizobium)
Derived from the reference map by orthology, which does not show that the pathway is active here.

## Further reactions
  N-Acetyl-L-glutamate 5-semialdehyde <=> N-Acetyl-L-glutamate 5-phosphate. N-Acetyl-L-glutamate 5-semialdehyde + Orthophosphate + NADP+ <=> N-Acetyl-L-glutamate 5-phosphate + NADPH + H+ (R03443, EC 1.2.1.38). Catalysed by N-acetyl-gamma-glutamyl-phosphate reductase: argC (MCHK_1770).
  L-Ornithine <=> Putrescine. L-Ornithine <=> Putrescine + CO2 (R00670, EC 4.1.1.17). Catalysed by ornithine decarboxylase: MCHK_3203, MCHK_4499.
  L-Ornithine <=> L-Proline. L-Ornithine <=> L-Proline + Ammonia (R00671, EC 4.3.1.12). Catalysed by ornithine cyclodeaminase: MCHK_0400.
  sn-Glycerol 3-phosphate <=> Glycerone phosphate. sn-Glycerol 3-phosphate + NAD+ <=> Glycerone phosphate + NADH + H+ (R00842, EC 1.1.1.94). Catalysed by glycerol-3-phosphate dehydrogenase (NAD(P)+): MCHK_5457.
  sn-Glycerol 3-phosphate <=> Glycerone phosphate. sn-Glycerol 3-phosphate + NADP+ <=> Glycerone phosphate + NADPH + H+ (R00844, EC 1.1.1.94). Catalysed by glycerol-3-phosphate dehydrogenase (NAD(P)+): MCHK_5457.
  sn-Glycerol 3-phosphate <=> Glycerone phosphate. sn-Glycerol 3-phosphate + FAD <=> Glycerone phosphate + FADH2 (R00848, EC 1.1.5.3). Catalysed by glycerol-3-phosphate dehydrogenase: MCHK_2406, MCHK_3097.
  sn-Glycerol 3-phosphate <=> 1-Acyl-sn-glycerol 3-phosphate. Acyl phosphate + sn-Glycerol 3-phosphate <=> 1-Acyl-sn-glycerol 3-phosphate + Orthophosphate (R12241, EC 2.3.1.275). Catalysed by acyl phosphate:glycerol-3-phosphate acyltransferase: plsY (MCHK_2380).
  D-Ribulose 5-phosphate <=> D-Xylulose 5-phosphate (R01529, EC 5.1.3.1). Catalysed by ribulose-phosphate 3-epimerase: MCHK_0749, MCHK_5832, MCHK_8374.
  2-Polyprenyl-6-methoxyphenol <=> 2-Polyprenyl-6-methoxy-1,4-benzoquinone. 2-Polyprenyl-6-methoxyphenol + Oxygen <=> 2-Polyprenyl-6-methoxy-1,4-benzoquinone + H2O (R08773, EC 1.14.13.-). Catalysed by 2-octaprenyl-6-methoxyphenol hydroxylase: MCHK_2234, MCHK_5478.
  2-Polyprenyl-6-methoxy-1,4-benzoquinone <=> 2-Polyprenyl-3-methyl-6-methoxy-1,4-benzoquinone. 2-Polyprenyl-6-methoxy-1,4-benzoquinone + S-Adenosyl-L-methionine <=> 2-Polyprenyl-3-methyl-6-methoxy-1,4-benzoquinone + S-Adenosyl-L-homocysteine (R08774). Catalysed by demethylmenaquinone methyltransferase / 2-methoxy-6-polyprenyl-1,4-benzoquinol methylase: ubiE.
  D-Fructose 6-phosphate <=> D-Fructose 1,6-bisphosphate. ATP + D-Fructose 6-phosphate <=> ADP + D-Fructose 1,6-bisphosphate (R00756, EC 2.7.1.11). Catalysed by 6-phosphofructokinase 2: MCHK_09765; ATP-dependent phosphofructokinase / diphosphate-dependent phosphofructokinase: MCHK_6090.
  D-Fructose 1,6-bisphosphate <=> Glycerone phosphate + D-Glyceraldehyde 3-phosphate (R01068, EC 4.1.2.13). Catalysed by fructose-bisphosphate aldolase, class I: MCHK_5108; fructose-bisphosphate aldolase, class II: MCHK_0792, MCHK_8370; fructose-bisphosphate aldolase, class I: MCHK_0739.
  D-Glyceraldehyde 3-phosphate <=> Glycerone phosphate (R01015, EC 5.3.1.1). Catalysed by triosephosphate isomerase (TIM): MCHK_2315.
  D-Glyceraldehyde 3-phosphate <=> 3-Phospho-D-glyceroyl phosphate. D-Glyceraldehyde 3-phosphate + Orthophosphate + NAD+ <=> 3-Phospho-D-glyceroyl phosphate + NADH + H+ (R01061, EC 1.2.1.12). Catalysed by glyceraldehyde 3-phosphate dehydrogenase (phosphorylating): gap (MCHK_5105), gap (MCHK_8368).
  D-Glyceraldehyde 3-phosphate + D-Fructose 6-phosphate <=> D-Erythrose 4-phosphate + D-Xylulose 5-phosphate. D-Fructose 6-phosphate + D-Glyceraldehyde 3-phosphate <=> D-Erythrose 4-phosphate + D-Xylulose 5-phosphate (R01067, EC 2.2.1.1). Catalysed by transketolase: tkt (MCHK_5104), MCHK_6036, MCHK_6037, MCHK_8252, MCHK_8253, tkt (MCHK_8367).
  D-Glyceraldehyde 3-phosphate + Sedoheptulose 7-phosphate <=> D-Xylulose 5-phosphate + D-Ribose 5-phosphate. Sedoheptulose 7-phosphate + D-Glyceraldehyde 3-phosphate <=> D-Ribose 5-phosphate + D-Xylulose 5-phosphate (R01641, EC 2.2.1.1). Catalysed by transketolase: tkt, MCHK_6036, MCHK_6037, MCHK_8252, MCHK_8253.
  D-Ribose 5-phosphate <=> 5-Phospho-alpha-D-ribose 1-diphosphate. ATP + D-Ribose 5-phosphate <=> AMP + 5-Phospho-alpha-D-ribose 1-diphosphate (R01049, EC 2.7.6.1). Catalysed by ribose-phosphate pyrophosphokinase: prs (MCHK_2628), prs (MCHK_4263).
  D-Ribose 5-phosphate <=> D-Ribulose 5-phosphate (R01056, EC 5.3.1.6). Catalysed by ribose 5-phosphate isomerase A: rpiA (MCHK_2243).
  D-Glyceraldehyde 3-phosphate + Sedoheptulose 7-phosphate <=> D-Erythrose 4-phosphate + D-Fructose 6-phosphate. Sedoheptulose 7-phosphate + D-Glyceraldehyde 3-phosphate <=> D-Erythrose 4-phosphate + D-Fructose 6-phosphate (R08575, EC 2.2.1.2). Catalysed by transaldolase: fsa (MCHK_5339).
  D-Fructose 6-phosphate <=> D-Fructose 1,6-bisphosphate. D-Fructose 1,6-bisphosphate + H2O <=> D-Fructose 6-phosphate + Orthophosphate (R00762, EC 3.1.3.11). Catalysed by fructose-1,6-bisphosphatase II / sedoheptulose-1,7-bisphosphatase: glpX (MCHK_2663).
  D-Fructose 6-phosphate <=> D-Fructose 1,6-bisphosphate. Diphosphate + D-Fructose 6-phosphate <=> Orthophosphate + D-Fructose 1,6-bisphosphate (R00764, EC 2.7.1.90). Catalysed by ATP-dependent phosphofructokinase / diphosphate-dependent phosphofructokinase: MCHK_6090.
  D-Mannose 1-phosphate <=> NDP-D-mannose (R11429). Catalysed by NDP-mannose synthase: MCHK_0388.
  2-Oxoadipate <=> Glutaryl-CoA. 2-Oxoadipate + CoA + NAD+ <=> Glutaryl-CoA + CO2 + NADH + H+ (R01933, EC 1.2.1.-). Catalysed by dihydrolipoyl dehydrogenase: lpdA, MCHK_5509; 2-oxoglutarate dehydrogenase E2 component (dihydrolipoamide succinyltransferase): odhB.
  Glutaryl-CoA <=> Crotonoyl-CoA. Glutaryl-CoA + Electron-transferring flavoprotein <=> Crotonoyl-CoA + Reduced electron-transferring flavoprotein + CO2 (R02488, EC 1.3.8.6). Catalysed by glutaryl-CoA dehydrogenase: MCHK_4415.
  Indole <=> L-Tryptophan. L-Serine + Indole <=> L-Tryptophan + H2O (R00674, EC 4.2.1.20). Catalysed by tryptophan synthase alpha chain: MCHK_6133; tryptophan synthase beta chain: trpB.
  L-Arginine <=> Urea + L-Ornithine. L-Arginine + H2O <=> L-Ornithine + Urea (R00551, EC 3.5.3.1). Catalysed by arginase: rocF (MCHK_0401), MCHK_6083.
  Urea <=> Urea-1-carboxylate. ATP + Urea + HCO3- <=> ADP + Orthophosphate + Urea-1-carboxylate (R00774, EC 6.3.4.6). Catalysed by urea/guanidine carboxylase: MCHK_0329.
  L-Arginine <=> L-Citrulline. L-Arginine + H2O <=> L-Citrulline + Ammonia (R00552, EC 3.5.3.6). Catalysed by arginine deiminase: MCHK_3920.
  Agmatine <=> Putrescine. Agmatine + H2O <=> Putrescine + Urea (R01157, EC 3.5.3.11). Catalysed by agmatinase: speB (MCHK_1771), MCHK_2192, MCHK_5132.
  Propanoyl-CoA <=> (S)-Methylmalonyl-CoA. ATP + Propanoyl-CoA + HCO3- <=> ADP + Orthophosphate + (S)-Methylmalonyl-CoA (R01859, EC 6.4.1.3). Catalysed by propionyl-CoA carboxylase alpha subunit: MCHK_2546; propionyl-CoA carboxylase beta subunit: MCHK_2130.
  Prephenate <=> 3-(4-Hydroxyphenyl)pyruvate. Prephenate + NAD+ <=> 3-(4-Hydroxyphenyl)pyruvate + CO2 + NADH + H+ (R01728, EC 1.3.1.12). Catalysed by cyclohexadieny/prephenate dehydrogenase: MCHK_4930.
  Isocitrate <=> Oxalosuccinate. Isocitrate + NADP+ <=> Oxalosuccinate + NADPH + H+ (R01899, EC 1.1.1.42). Catalysed by isocitrate dehydrogenase: MCHK_1853.
  Oxalosuccinate <=> 2-Oxoglutarate. Oxalosuccinate <=> 2-Oxoglutarate + CO2 (R00268, EC 1.1.1.42). Catalysed by isocitrate dehydrogenase: MCHK_1853.
  (S)-Malate <=> Fumarate. (S)-Malate <=> Fumarate + H2O (R01082, EC 4.2.1.2). Catalysed by fumarate hydratase, class II: fumC (MCHK_1496).
  D-Glucose 1-phosphate <=> alpha-D-Glucose 6-phosphate (R00959, EC 5.4.2.2). Catalysed by phosphoglucomutase: MCHK_1054.
  alpha-D-Glucose 6-phosphate <=> beta-D-Glucose 6-phosphate (R02739, EC 5.3.1.9). Catalysed by glucose-6-phosphate isomerase: MCHK_6440.
  beta-D-Glucose 6-phosphate <=> D-Glucono-1,5-lactone 6-phosphate. beta-D-Glucose 6-phosphate + NADP+ <=> D-Glucono-1,5-lactone 6-phosphate + NADPH + H+ (R02736, EC 1.1.1.363, 1.1.1.49). Catalysed by glucose-6-phosphate 1-dehydrogenase: zwf (MCHK_0199), zwf (MCHK_5443).
  D-Glucono-1,5-lactone 6-phosphate <=> 6-Phospho-D-gluconate. D-Glucono-1,5-lactone 6-phosphate + H2O <=> 6-Phospho-D-gluconate (R02035, EC 3.1.1.31). Catalysed by 6-phosphogluconolactonase: pgl (MCHK_0198).
  6-Phospho-D-gluconate <=> D-Ribulose 5-phosphate. 6-Phospho-D-gluconate + NADP+ <=> D-Ribulose 5-phosphate + CO2 + NADPH + H+ (R01528, EC 1.1.1.44). Catalysed by 6-phosphogluconate dehydrogenase: gndA (MCHK_4758), gnd (MCHK_5442).
  6-Phospho-D-gluconate <=> D-Ribulose 5-phosphate. 6-Phospho-D-gluconate + NAD+ <=> D-Ribulose 5-phosphate + CO2 + NADH + H+ (R10221, EC 1.1.1.343). Catalysed by 6-phosphogluconate dehydrogenase: gndA, gnd.
  beta-D-Glucose 6-phosphate <=> D-Glucono-1,5-lactone 6-phosphate. beta-D-Glucose 6-phosphate + NAD+ <=> D-Glucono-1,5-lactone 6-phosphate + NADH + H+ (R10907, EC 1.1.1.363). Catalysed by glucose-6-phosphate 1-dehydrogenase: zwf.
  alpha-D-Glucose 6-phosphate <=> beta-D-Fructose 6-phosphate (R02740, EC 5.3.1.9). Catalysed by glucose-6-phosphate isomerase: MCHK_6440.
  alpha-D-Glucose 6-phosphate <=> D-Fructose 6-phosphate (R13199, EC 5.3.1.9). Catalysed by glucose-6-phosphate isomerase: MCHK_6440.
  D-Glucose 1-phosphate <=> D-Glucose 6-phosphate (R08639, EC 5.4.2.2). Catalysed by phosphoglucomutase: MCHK_1054.
  D-Glucose 6-phosphate <=> D-Glucose. ATP + D-Glucose <=> ADP + D-Glucose 6-phosphate (R00299, EC 2.7.1.2). Catalysed by glucokinase: MCHK_08630, glk (MCHK_09760); glucokinase: MCHK_0750.
  D-Glucono-1,5-lactone <=> D-Gluconic acid. D-Glucono-1,5-lactone + H2O <=> D-Gluconic acid (R01519, EC 3.1.1.17). Catalysed by gluconolactonase: MCHK_0542, MCHK_5533.
  D-Gluconic acid <=> 6-Phospho-D-gluconate. ATP + D-Gluconic acid <=> ADP + 6-Phospho-D-gluconate (R01737, EC 2.7.1.12). Catalysed by gluconokinase: MCHK_3278.
  D-Glucose <=> D-Glucono-1,5-lactone. D-Glucose + Ubiquinone <=> D-Glucono-1,5-lactone + Ubiquinol (R06620, EC 1.1.5.2). Catalysed by quinoprotein glucose dehydrogenase: MCHK_3135.
  D-Glucose 6-phosphate <=> D-Fructose 6-phosphate (R00771, EC 5.3.1.9). Catalysed by glucose-6-phosphate isomerase: MCHK_6440.
  1D-myo-Inositol 3-phosphate <=> myo-Inositol. 1D-myo-Inositol 3-phosphate + H2O <=> myo-Inositol + Orthophosphate (R01187, EC 3.1.3.25). Catalysed by myo-inositol-1(or 4)-monophosphatase: MCHK_1586, MCHK_5249, MCHK_5945.
  myo-Inositol <=> 2,4,6/3,5-Pentahydroxycyclohexanone. myo-Inositol + NAD+ <=> 2,4,6/3,5-Pentahydroxycyclohexanone + NADH + H+ (R01183, EC 1.1.1.18). Catalysed by myo-inositol 2-dehydrogenase / D-chiro-inositol 1-dehydrogenase: iolG (MCHK_6066).
  Starch <=> D-Glucose 1-phosphate. Starch + Orthophosphate <=> Amylose + D-Glucose 1-phosphate (R02111, EC 2.4.1.1). Catalysed by glycogen phosphorylase: glgP (MCHK_1050).
  L-Homoserine <=> O-Succinyl-L-homoserine. Succinyl-CoA + L-Homoserine <=> CoA + O-Succinyl-L-homoserine (R01777, EC 2.3.1.46). Catalysed by homoserine O-acetyltransferase/O-succinyltransferase: MCHK_4932.
  Succinate <=> Succinyl-CoA. ATP + Succinate + CoA <=> ADP + Orthophosphate + Succinyl-CoA (R00405, EC 6.2.1.5). Catalysed by succinyl-CoA synthetase alpha subunit: sucD (MCHK_5514); succinyl-CoA synthetase beta subunit: sucC (MCHK_5517).
  Succinate <=> Fumarate. Quinone + Succinate <=> Hydroquinone + Fumarate (R02164, EC 1.3.5.1). Catalysed by succinate dehydrogenase flavoprotein subunit: MCHK_5489; succinate dehydrogenase iron-sulfur subunit: sdhB (MCHK_5487); succinate dehydrogenase cytochrome b subunit: sdhC (MCHK_5491); succinate dehydrogenase membrane anchor subunit: sdhD (MCHK_5490).
  L-Threonine <=> Glycine. L-Threonine <=> Glycine + Acetaldehyde (R00751, EC 4.1.2.48). Catalysed by threonine aldolase: MCHK_4544.
  L-Threonine <=> 2-Oxobutanoate. L-Threonine <=> 2-Oxobutanoate + Ammonia (R00996, EC 4.3.1.19). Catalysed by threonine dehydratase: eutB, MCHK_1079, ilvA, MCHK_4909, MCHK_5740.
  beta-Citronellol <=> (R)-(+)-Citronellal. beta-Citronellol + NAD+ <=> (R)-(+)-Citronellal + NADH + H+ (R10125, EC 1.1.1.-). Catalysed by citronellol/citronellal dehydrogenase: MCHK_4030.
  Fe-coproporphyrin III <=> Coproporphyrin III. Fe-coproporphyrin III + 2 H+ <=> Coproporphyrin III + Fe2+ (R11329, EC 4.99.1.9). Catalysed by protoporphyrin/coproporphyrin ferrochelatase: MCHK_4533.
  Aminofructose 6-phosphate <=> Iminoerythrose 4-phosphate. Aminofructose 6-phosphate + D-Ribose 5-phosphate <=> Iminoerythrose 4-phosphate + Sedoheptulose 7-phosphate (R06590, EC 2.2.1.1). Catalysed by transketolase: tkt, MCHK_6036, MCHK_6037, MCHK_8252, MCHK_8253.
  AMP <=> ADP. ATP + AMP <=> 2 ADP (R00127, EC 2.7.4.3). Catalysed by adenylate kinase: MCHK_2104.
  IMP <=> 1-(5'-Phosphoribosyl)-5-formamido-4-imidazolecarboxamide. IMP + H2O <=> 1-(5'-Phosphoribosyl)-5-formamido-4-imidazolecarboxamide (R01127, EC 3.5.4.10). Catalysed by phosphoribosylaminoimidazolecarboxamide formyltransferase / IMP cyclohydrolase: purH (MCHK_5365).
  IMP <=> Xanthosine 5'-phosphate. IMP + NAD+ + H2O <=> Xanthosine 5'-phosphate + NADH + H+ (R01130, EC 1.1.1.205). Catalysed by IMP dehydrogenase: guaB (MCHK_10230).
  Xanthosine 5'-phosphate <=> Xanthine. Xanthosine 5'-phosphate + Diphosphate <=> Xanthine + 5-Phospho-alpha-D-ribose 1-diphosphate (R02142, EC 2.4.2.22, 2.4.2.8). Catalysed by hypoxanthine phosphoribosyltransferase: hpt (MCHK_4915); xanthine phosphoribosyltransferase: MCHK_1935.
  Xanthosine 5'-phosphate <=> Xanthosine. Xanthosine 5'-phosphate + H2O <=> Xanthosine + Orthophosphate (R02719, EC 3.1.3.5). Catalysed by 5'/3'-nucleotidase: surE (MCHK_2725), MCHK_4997; 5'-nucleotidase / UDP-sugar diphosphatase: MCHK_4532.
  Xanthosine <=> Xanthine. Xanthosine + Orthophosphate <=> Xanthine + alpha-D-Ribose 1-phosphate (R02297, EC 2.4.2.1). Catalysed by purine-nucleoside phosphorylase: MCHK_4656; purine-nucleoside phosphorylase: MCHK_2460.
  Sulfate <=> Adenylyl sulfate. ATP + Sulfate <=> Diphosphate + Adenylyl sulfate (R00529, EC 2.7.7.4). Catalysed by bifunctional enzyme CysN/CysC: cysN (MCHK_1041); sulfate adenylyltransferase subunit 2: cysD (MCHK_1040).
  L-Asparagine <=> L-Aspartate. ATP + L-Aspartate + L-Glutamine + H2O <=> AMP + Diphosphate + L-Asparagine + L-Glutamate (R00578, EC 6.3.5.4). Catalysed by asparagine synthase (glutamine-hydrolysing): asnB (MCHK_0371), asnB (MCHK_0380), MCHK_12725, MCHK_6309.
  N-Acetylornithine <=> L-Ornithine. N-Acetylornithine + H2O <=> Acetate + L-Ornithine (R00669, EC 3.5.1.16). Catalysed by acetylornithine deacetylase: argE (MCHK_0270), MCHK_0684.
  Ethanol <=> Acetaldehyde. Ethanol + NAD+ <=> Acetaldehyde + NADH + H+ (R00754, EC 1.1.1.1). Catalysed by alcohol dehydrogenase: MCHK_2791; S-(hydroxymethyl)glutathione dehydrogenase / alcohol dehydrogenase: MCHK_09835; alcohol dehydrogenase, propanol-preferring: MCHK_2791, MCHK_3896.
  5-Phosphoribosylamine <=> 5-Phospho-alpha-D-ribose 1-diphosphate. 5-Phosphoribosylamine + Diphosphate + L-Glutamate <=> L-Glutamine + 5-Phospho-alpha-D-ribose 1-diphosphate + H2O (R01072, EC 2.4.2.14). Catalysed by amidophosphoribosyltransferase: MCHK_1263.
  L-Leucine <=> 4-Methyl-2-oxopentanoate. L-Leucine + 2-Oxoglutarate <=> 4-Methyl-2-oxopentanoate + L-Glutamate (R01090, EC 2.6.1.42). Catalysed by branched-chain amino acid aminotransferase: MCHK_1100, MCHK_4246.
  Butanoyl-CoA <=> Crotonoyl-CoA. Butanoyl-CoA + FAD <=> FADH2 + Crotonoyl-CoA (R01175, EC 1.3.8.7). Catalysed by acyl-CoA dehydrogenase: MCHK_4590, MCHK_6107.
  alpha-D-Glucose <=> beta-D-Glucose (R01602, EC 5.1.3.3). Catalysed by aldose 1-epimerase: MCHK_0708, MCHK_0877, MCHK_2817, MCHK_6024.
  beta-D-Glucose <=> beta-D-Glucose 6-phosphate. ATP + beta-D-Glucose <=> ADP + beta-D-Glucose 6-phosphate (R01600, EC 2.7.1.2). Catalysed by glucokinase: MCHK_08630, glk; glucokinase: MCHK_0750.
  beta-D-Glucose <=> beta-D-Glucose 6-phosphate. Polyphosphate + beta-D-Glucose <=> Polyphosphate + beta-D-Glucose 6-phosphate (R02187, EC 2.7.1.63). Catalysed by polyphosphate glucokinase: MCHK_5444.
  Apo-[acyl-carrier protein] <=> Acyl-carrier protein. CoA + Apo-[acyl-carrier protein] <=> Adenosine 3',5'-bisphosphate + Acyl-carrier protein (R01625, EC 2.7.8.7). Catalysed by holo-[acyl-carrier protein] synthase: MCHK_1202.
  alpha-D-Glucose <=> alpha-D-Glucose 6-phosphate. ATP + alpha-D-Glucose <=> ADP + alpha-D-Glucose 6-phosphate (R01786, EC 2.7.1.2). Catalysed by glucokinase: MCHK_08630, glk; glucokinase: MCHK_0750.
  (S)-3-Hydroxybutanoyl-CoA <=> Acetoacetyl-CoA. (S)-3-Hydroxybutanoyl-CoA + NAD+ <=> Acetoacetyl-CoA + NADH + H+ (R01975, EC 1.1.1.35). Catalysed by 3-hydroxyacyl-CoA dehydrogenase / enoyl-CoA hydratase / 3-hydroxybutyryl-CoA epimerase: MCHK_0041.
  alpha-D-Glucose <=> alpha-D-Glucose 6-phosphate. Polyphosphate + alpha-D-Glucose <=> Polyphosphate + alpha-D-Glucose 6-phosphate (R02189, EC 2.7.1.63). Catalysed by polyphosphate glucokinase: MCHK_5444.
  N-Acetylornithine <=> N-Acetyl-L-glutamate 5-semialdehyde. N-Acetylornithine + 2-Oxoglutarate <=> N-Acetyl-L-glutamate 5-semialdehyde + L-Glutamate (R02283, EC 2.6.1.11). Catalysed by acetylornithine/N-succinyldiaminopimelate aminotransferase: MCHK_0056.
  (R,R)-Butane-2,3-diol <=> (R)-Acetoin. (R,R)-Butane-2,3-diol + NAD+ <=> (R)-Acetoin + NADH + H+ (R02946, EC 1.1.1.4). Catalysed by meso-butanediol dehydrogenase / (S,S)-butanediol dehydrogenase / diacetyl reductase: MCHK_0540.
  (S)-3-Hydroxybutanoyl-CoA <=> Crotonoyl-CoA. (S)-3-Hydroxybutanoyl-CoA <=> Crotonoyl-CoA + H2O (R03026, EC 4.2.1.150, 4.2.1.17). Catalysed by enoyl-CoA hydratase: MCHK_0004; short-chain-enoyl-CoA hydratase: MCHK_1472, MCHK_4559; 3-hydroxyacyl-CoA dehydrogenase / enoyl-CoA hydratase / 3-hydroxybutyryl-CoA epimerase: MCHK_0041.
  (S)-2-Methylbutanoyl-CoA <=> 2-Methylbut-2-enoyl-CoA. (S)-2-Methylbutanoyl-CoA + Acceptor <=> 2-Methylbut-2-enoyl-CoA + Reduced acceptor (R03172, EC 1.3.8.7). Catalysed by acyl-CoA dehydrogenase: MCHK_4590, MCHK_6107.
  Links (S)-2-Methylbutanoyl-CoA and CoA. (S)-2-Methylbutanoyl-CoA + Enzyme N6-(dihydrolipoyl)lysine <=> CoA + [Dihydrolipoyllysine-residue (2-methylpropanoyl)transferase] S-(2-methylbutanoyl)dihydrolipoyllysine (R03174, EC 2.3.1.168). Catalysed by 2-oxoisovalerate dehydrogenase E2 component (dihydrolipoyl transacylase): MCHK_5641.
  (S,S)-Butane-2,3-diol <=> (S)-Acetoin. (S,S)-Butane-2,3-diol + NAD+ <=> (S)-Acetoin + NADH + H+ (R03707, EC 1.1.1.76). Catalysed by meso-butanediol dehydrogenase / (S,S)-butanediol dehydrogenase / diacetyl reductase: MCHK_0540.
  5-Phosphoribosylamine <=> 5'-Phosphoribosylglycinamide. ATP + 5-Phosphoribosylamine + Glycine <=> ADP + Orthophosphate + 5'-Phosphoribosylglycinamide (R04144, EC 6.3.4.13). Catalysed by phosphoribosylamine---glycine ligase: purD (MCHK_0941).
  5'-Phosphoribosylglycinamide <=> 5'-Phosphoribosyl-N-formylglycinamide. 10-Formyltetrahydrofolate + 5'-Phosphoribosylglycinamide <=> Tetrahydrofolate + 5'-Phosphoribosyl-N-formylglycinamide (R04325, EC 2.1.2.2). Catalysed by phosphoribosylglycinamide formyltransferase 1: MCHK_1376.
  5'-Phosphoribosyl-N-formylglycinamide <=> 2-(Formamido)-N1-(5'-phosphoribosyl)acetamidine. ATP + 5'-Phosphoribosyl-N-formylglycinamide + L-Glutamine + H2O <=> ADP + Orthophosphate + 2-(Formamido)-N1-(5'-phosphoribosyl)acetamidine + L-Glutamate (R04463, EC 6.3.5.3). Catalysed by phosphoribosylformylglycinamidine synthase subunit PurS: purS (MCHK_10135); phosphoribosylformylglycinamidine synthase subunit PurQ / glutaminase: purQ; phosphoribosylformylglycinamidine synthase subunit PurL: purL (MCHK_1869).
  2-(Formamido)-N1-(5'-phosphoribosyl)acetamidine <=> Aminoimidazole ribotide. ATP + 2-(Formamido)-N1-(5'-phosphoribosyl)acetamidine <=> ADP + Orthophosphate + Aminoimidazole ribotide (R04208, EC 6.3.3.1). Catalysed by phosphoribosylformylglycinamidine cyclo-ligase: MCHK_1377.
  Aminoimidazole ribotide <=> 5-Carboxyamino-1-(5-phospho-D-ribosyl)imidazole. ATP + Aminoimidazole ribotide + HCO3- <=> ADP + Orthophosphate + 5-Carboxyamino-1-(5-phospho-D-ribosyl)imidazole (R07404, EC 6.3.4.18). Catalysed by 5-(carboxyamino)imidazole ribonucleotide synthase: MCHK_5160.
  5-Carboxyamino-1-(5-phospho-D-ribosyl)imidazole <=> 1-(5-Phospho-D-ribosyl)-5-amino-4-imidazolecarboxylate (R07405, EC 5.4.99.18). Catalysed by 5-(carboxyamino)imidazole ribonucleotide mutase: purE (MCHK_5159).
  1-(5-Phospho-D-ribosyl)-5-amino-4-imidazolecarboxylate <=> 1-(5'-Phosphoribosyl)-5-amino-4-(N-succinocarboxamide)-imidazole. ATP + 1-(5-Phospho-D-ribosyl)-5-amino-4-imidazolecarboxylate + L-Aspartate <=> ADP + Orthophosphate + 1-(5'-Phosphoribosyl)-5-amino-4-(N-succinocarboxamide)-imidazole (R04591, EC 6.3.2.6). Catalysed by phosphoribosylaminoimidazole-succinocarboxamide synthase: MCHK_1878, MCHK_4199.
  1-(5'-Phosphoribosyl)-5-amino-4-(N-succinocarboxamide)-imidazole <=> 1-(5'-Phosphoribosyl)-5-amino-4-imidazolecarboxamide. 1-(5'-Phosphoribosyl)-5-amino-4-(N-succinocarboxamide)-imidazole <=> Fumarate + 1-(5'-Phosphoribosyl)-5-amino-4-imidazolecarboxamide (R04559, EC 4.3.2.2). Catalysed by adenylosuccinate lyase: MCHK_1884.
  1-(5'-Phosphoribosyl)-5-amino-4-imidazolecarboxamide <=> 1-(5'-Phosphoribosyl)-5-formamido-4-imidazolecarboxamide. 10-Formyltetrahydrofolate + 1-(5'-Phosphoribosyl)-5-amino-4-imidazolecarboxamide <=> Tetrahydrofolate + 1-(5'-Phosphoribosyl)-5-formamido-4-imidazolecarboxamide (R04560, EC 2.1.2.3). Catalysed by phosphoribosylaminoimidazolecarboxamide formyltransferase / IMP cyclohydrolase: purH.
  (2S,3S)-3-Hydroxy-2-methylbutanoyl-CoA <=> 2-Methylacetoacetyl-CoA. (2S,3S)-3-Hydroxy-2-methylbutanoyl-CoA + NAD+ <=> 2-Methylacetoacetyl-CoA + NADH + H+ (R04203, EC 1.1.1.35). Catalysed by 3-hydroxyacyl-CoA dehydrogenase / enoyl-CoA hydratase / 3-hydroxybutyryl-CoA epimerase: MCHK_0041.
  (2S,3S)-3-Hydroxy-2-methylbutanoyl-CoA <=> 2-Methylbut-2-enoyl-CoA. (2S,3S)-3-Hydroxy-2-methylbutanoyl-CoA <=> 2-Methylbut-2-enoyl-CoA + H2O (R04204, EC 4.2.1.17). Catalysed by enoyl-CoA hydratase: MCHK_0004; 3-hydroxyacyl-CoA dehydrogenase / enoyl-CoA hydratase / 3-hydroxybutyryl-CoA epimerase: MCHK_0041.
  2-Octaprenyl-6-methoxy-1,4-benzoquinone <=> 2-Octaprenyl-3-methyl-6-methoxy-1,4-benzoquinone. 2-Octaprenyl-6-methoxy-1,4-benzoquinone + S-Adenosyl-L-methionine <=> 2-Octaprenyl-3-methyl-6-methoxy-1,4-benzoquinone + S-Adenosyl-L-homocysteine (R04990). Catalysed by demethylmenaquinone methyltransferase / 2-methoxy-6-polyprenyl-1,4-benzoquinol methylase: ubiE.
  2-Octaprenyl-3-methyl-5-hydroxy-6-methoxy-1,4-benzoquinone <=> Ubiquinone-8. 2-Octaprenyl-3-methyl-5-hydroxy-6-methoxy-1,4-benzoquinone + S-Adenosyl-L-methionine <=> Ubiquinone-8 + S-Adenosyl-L-homocysteine (R05614, EC 2.1.1.64). Catalysed by 2-polyprenyl-6-hydroxyphenyl methylase / 3-demethylubiquinone-9 3-methyltransferase: ubiG.
  dTDP-6-deoxy-beta-L-talose <=> dTDP-L-rhamnose (R10279, EC 5.1.3.25). Catalysed by dTDP-L-rhamnose 4-epimerase: MCHK_1025.
  meso-2,3-Butanediol <=> (R)-Acetoin. meso-2,3-Butanediol + NAD+ <=> (R)-Acetoin + NADH + H+ (R10505, EC 1.1.1.-). Catalysed by meso-butanediol dehydrogenase / (S,S)-butanediol dehydrogenase / diacetyl reductase: MCHK_0540.
  UDP-glucose <=> D-Glucose 1-phosphate. UTP + D-Glucose 1-phosphate <=> Diphosphate + UDP-glucose (R00289, EC 2.7.7.9). Catalysed by UTP--glucose-1-phosphate uridylyltransferase: galU (MCHK_4539), MCHK_6328.
  D-Fructose <=> D-Fructose 6-phosphate. ATP + D-Fructose <=> ADP + D-Fructose 6-phosphate (R00760, EC 2.7.1.4). Catalysed by fructokinase: MCHK_1044.
  Sucrose <=> D-Fructose. Sucrose + H2O <=> D-Fructose + D-Glucose (R00801, EC 3.2.1.20). Catalysed by alpha-glucosidase: MCHK_1057, MCHK_6164.
  UDP-glucose <=> alpha,alpha'-Trehalose 6-phosphate. UDP-glucose + alpha-D-Glucose 6-phosphate <=> UDP + alpha,alpha'-Trehalose 6-phosphate (R02737, EC 2.4.1.15). Catalysed by trehalose 6-phosphate synthase/phosphatase: MCHK_2384.
  alpha,alpha'-Trehalose 6-phosphate <=> alpha,alpha-Trehalose. alpha,alpha'-Trehalose 6-phosphate + H2O <=> alpha,alpha-Trehalose + Orthophosphate (R02778, EC 3.1.3.12). Catalysed by trehalose 6-phosphate phosphatase: otsB (MCHK_2383); trehalose 6-phosphate synthase/phosphatase: MCHK_2384.
  (S)-3-Methyl-2-oxopentanoic acid + Enzyme N6-(lipoyl)lysine <=> [Dihydrolipoyllysine-residue (2-methylpropanoyl)transferase] S-(2-methylbutanoyl)dihydrolipoyllysine + CO2 (R04225, EC 1.2.4.4). Catalysed by 2-oxoisovalerate dehydrogenase E1 component subunit alpha: MCHK_5643; 2-oxoisovalerate dehydrogenase E1 component subunit beta: MCHK_5642; 2-oxoisovalerate dehydrogenase E1 component: MCHK_6040.
  Prephytoene diphosphate <=> all-trans-Phytoene + Diphosphate (R07270, EC 2.5.1.32). Catalysed by 15-cis-phytoene synthase: MCHK_2716.
  Enzyme N6-(dihydrolipoyl)lysine + NAD+ <=> Enzyme N6-(lipoyl)lysine + NADH + H+ (R07618, EC 1.8.1.4). Catalysed by dihydrolipoyl dehydrogenase: lpdA, MCHK_5509.

## Other genes on the map
  MCHK_4530: homospermidine synthase [K00808; EC 2.5.1.44]
  MCHK_1007: pyruvate, phosphate dikinase [K01006; EC 2.7.9.1]
  plsX (MCHK_1733): phosphate acyltransferase PlsX [K03621; EC 2.3.1.274]

## Modules complete in this genome
  Valine/isoleucine biosynthesis, pyruvate => valine / 2-oxobutanoate => isoleucine (M00019)
  Cysteine biosynthesis, serine => cysteine (M00021)
  Shikimate pathway, phosphoenolpyruvate + erythrose-4P => chorismate (M00022)
  Tryptophan biosynthesis, chorismate => tryptophan (M00023)
  Histidine biosynthesis, PRPP => histidine (M00026)
  Glyoxylate cycle (M00012)
  Threonine biosynthesis, aspartate => homoserine => threonine (M00018)
  Leucine biosynthesis, 2-oxoisovalerate => 2-oxoisocaproate (M00432)
  dTDP-L-Rha biosynthesis, Glc-1P => dTDP-L-Rha (M00793)
